Dietary fiber binding in Homo sapiens
Subsystem of FastCoreTest (opencobra/cobratoolbox), a genome-scale metabolic model of Homo sapiens. It holds 12 reactions.

reaction | equation | compartment | EC | gene rule | PMID
BGLUGCHe: binding of betaglucans with glycocholate in the intestinal lumen, reducing serum cholsterol levels. | glycocholate + beta-glucans => beta glucan-glycocholate complex | extracellular space | - | - | 17251929, 18302966
BGLUTCHLe: binding of betaglucans with taurocholate in the intestinal lumen, reducing serum cholsterol levels. | taurocholate + beta-glucans => beta glucan-taurocholic acid complex | extracellular space | - | - | 17251929, 18302966
BGLUTDECHOe: binding of betaglucans with taurodeoxycholate in the intestinal lumen, reducing serum cholsterol levels. | beta-glucans + Taurodeoxycholic acid => beta glucan-taurodeoxycholic acid complex | extracellular space | - | - | 17251929, 18302966
GUMDCHAe: binding of guar gums with deoxyxholic acid in the intestinal lumen, reducing serum cholsterol levels. | gums + deoxycholic acid => guar gum-deoxyxholic acid complex | extracellular space | - | - | 21611850, 7825524, 18302966
GUMGCHLe: Binding of guar gums with glycocholate in the intestinal lumen, reducing serum cholsterol levels. | glycocholate + gums => guar gum-glycocholate complex | extracellular space | - | - | 21611850, 7825524, 18302966
GUMTCHOLe: Binding of guar gums with taurocholate in the intestinal lumen, reducing serum cholsterol levels. | taurocholate + gums => guar gum-taurocholic acid complex | extracellular space | - | - | 21611850, 7825524, 18302966
PECDCHe: binding of pectins with deoxycholic acid in the intestinal lumen, reducing serum cholsterol levels. | H+ + deoxycholic acid + pectins => pectin-deoxycholic acid complex | extracellular space | - | - | 16925468, 12537466, 9808647, 18302966
PECGCHLe: binding of pectins with glycocholate in the intestinal lumen, reducing serum cholsterol levels. | H+ + glycocholate + pectins => pectin-glycocholate complex | extracellular space | - | - | 16925468, 12537466, 9808647, 18302966
PECTCHLe: Binding of pectins with taurocholate in the intestinal lumen, reducing serum cholsterol levels. | H+ + taurocholate + pectins => pectin-taurocholic acid complex | extracellular space | - | - | 16925468, 12537466, 9808647, 18302966
PSYGCHe: binding of psyllium with glycocholate in the intestinal lumen, reducing serum cholsterol levels. | glycocholate + psyllium => psillium-glycocholic acid complex | extracellular space | - | - | 18302966
PSYTCHe: binding of psyllium with taurocholate in the intestinal lumen, reducing serum cholsterol levels. | taurocholate + psyllium => psyllium-taurocholic acid complex | extracellular space | - | - | 18302966
PSYTDECHe: binding of psyllium with taurodeoxycholate in the intestinal lumen, reducing serum cholsterol levels. | Taurodeoxycholic acid + psyllium => psyllium-taurodeoxycholic acid complex | extracellular space | - | - | 18302966